Glutathione metabolism in Streptococcus mutans B04Sm5
Subsystem of 1225197.5 (emmamglass/Bacterial_Pathogens_GENRE_Database), a genome-scale metabolic model of Streptococcus mutans B04Sm5. It holds 5 reactions and 6 genes.
The model file names no subsystems; reactions are grouped by the subsystem or pathway that their identifiers have in BiGG, VMH, KEGG or MetaCyc, so a group may be only a fragment of its pathway.
Identifiers like smut:SMUGS5_00605 are KEGG genes, often of other species, which seem to stand in for this genome's matching genes.

- Oxidized glutathione + NADPH + H+ <=> 2 GSH + NADP in the cytosol. Glutathione Reductase (Nadph) (EC 1.6.4.2, 1.8.1.7), encoded by smut:SMUGS5_00605 or smu:SMU_838.
- NADP + Isocitrate => NADPH + CO2 + 2-Oxoglutarate in the cytosol. Isocitrate Dehydrogenase (Nadp+) (EC 1.1.1.42), encoded by smu:SMU_672.
- R-S-Cysteinylglycine + H2O <=> R-S-Alanine + Glycine in the cytosol. Cytosol Aminopeptidase (EC 3.4.11.1, 3.4.11.2, 3.4.11.23), encoded by smc:SmuNN2025_0910.
- Cys-Gly + H2O <=> Glycine + L-Cysteine in the cytosol. L-cysteinylglycine dipeptidase (EC 3.4.11.1, 3.4.11.2, 3.4.11.23), encoded by smc:SmuNN2025_0910.
- L-Glutamate + L-Cysteine + ATP => Phosphate + gamma-Glutamylcysteine + ADP + H+ in the cytosol. Gamma-Glutamylcysteine Synthetase (EC 6.3.2.2), encoded by sgy:Sgly_0924 or smu:SMU_267c.

Genes: sgy:Sgly_0924, smu:SMU_267c, smut:SMUGS5_00605, smu:SMU_838, smu:SMU_672, smc:SmuNN2025_0910